Pathway: Motor proteins - Trypanosoma brucei gambiense
KEGG pathway tbg04814
Organism: Trypanosoma brucei gambiense (Eukaryotes > Protists > Euglenozoa > Kinetoplasts)
Genes are placed on KEGG's reference pathway by orthology. The organism may not use every step.
Class: Cellular Processes > Cell motility

Genes
TbgDal_VII3490: dynein heavy chain, cytosolic, putative [K10413]
TbgDal_IV310: dynein heavy chain, putative [K10414]
TbgDal_XI2680: dynein heavy chain, putative [K10414]
TbgDal_XI18970: dynein light intermediate chain, putative [K10417]
TbgDal_V5980: dynein light chain, putative [K10418]
TbgDal_X19010: dynein light chain, putative [K10418]
TbgDal_XI200: dynein light chain, putative [K10418]
TbgDal_XI700: dynein light chain, putative [K10418]
TbgDal_IV5530: dynein light chain 2B, cytoplasmic, putative [K10419]
TbgDal_VIII7160: dynein light chain 2B, cytoplasmic, putative [K10419]
TbgDal_X15860: dynein light chain 2B, cytoplasmic, putative [K10419]
TbgDal_XI18590: hypothetical protein, conserved [K10419]
TbgDal_X12570: dynein light chain, putative [K10420]
TbgDal_XI4180: dynein light chain, putative [K10420]
TbgDal_II3300: dynein heavy chain, putative [K10408]
TbgDal_III580: dynein heavy chain, putative [K10408]
TbgDal_IV670: dynein heavy chain, putative [K10408]
TbgDal_VII870: dynein heavy chain, putative [K10408]
TbgDal_VIII2990: dynein heavy chain, putative [K10408]
TbgDal_X6530: dynein heavy chain, putative [K10408]
TbgDal_XI12540: dynein heavy chain, putative [K10408]
TbgDal_XI3620: dynein heavy chain, putative [K10408]
TbgDal_XI9320: dynein heavy chain, putative [K10408]
TbgDal_XI5640: dynein intermediate chain, putative [K10409]
TbgDal_XI16010: dynein, putative [K11143]
TbgDal_XI2520: hypothetical protein, conserved [K24722]
TbgDal_II2250: dynein intermediate chain, putative [K24723]
TbgDal_XI6220: dynein arm light chain, axonemal, putative [K10410]
TbgDal_XI6400: dynein light chain, putative [K10411]
TbgDal_X5710: dynein light chain, putative [K10412]
TbgDal_I1360: alpha tubulin [K07374]
TbgDal_I1390: alpha tubulin, (fragment) [K07374]
TbgDal_I1350: beta tubulin [K07375]
TbgDal_I1370: beta tubulin [K07375]
TbgDal_I1400: uncharacterized protein [K07375]
TbgDal_III550: gamma tubulin [K10389]
TbgDal_X1240: epsilon tubulin [K10391]
TbgDal_VII8560: kinesin, putative [K10397]
TbgDal_IV4020: MCAK-like kinesin, putative [K10393]
TbgDal_IX1890: MCAK-like kinesin, putative [K10393]
TbgDal_VIII8690: mitotic centromere-associated kinesin (MCAK),putative [K10393]
TbgDal_XI3650: MCAK-like kinesin, putative [K10393]
TbgDal_XI5300: MCAK-like kinesin, putative [K10393]
TbgDal_X18070: C-terminal motor kinesin, putative [K10406]
TbgDal_IV3390: myosin IB heavy chain, putative [K10356]
TbgDal_IX4900: actin A [K10355]
TbgDal_IX4910: actin A [K10355]
TbgDal_XI11360: actin-like protein, putative [K10355]
